Folate Metabolism in Homo sapiens
Subsystem of OVCAR_5_Zielinski_2017_core (PhysiCelldFBA/dfba_sbml_models), a genome-scale metabolic model of Homo sapiens. It holds 5 reactions and 6 genes.
The model file names no subsystems; reactions are grouped by the subsystem or pathway that their identifiers have in BiGG, VMH, KEGG or MetaCyc, so a group may be only a fragment of its pathway.

1. methylenetetrahydrofolate dehydrogenase (NADP), EC 1.5.1.5
   5,10-Methylenetetrahydrofolate + NADP+ <=> 5,10-Methenyltetrahydrofolate + NADPH  (cytosol)
   Genes: MTHFD1

2. methenyltetrahydrofolate cyclohydrolase, EC 1.5.1.15, 3.5.4.9
   H2O + 5,10-Methenyltetrahydrofolate <=> 10-Formyltetrahydrofolate + H+  (cytosol)
   Genes: MTHFD1 or MTHFD2L or MTHFD2P1

3. formyltetrahydrofolate dehydrogenase, EC 1.5.1.6
   10-Formyltetrahydrofolate + H2O + NADP+ => CO2 + H+ + NADPH + 5,6,7,8-Tetrahydrofolate  (cytosol)
   Genes: ALDH1L1

4. methylenetetrahydrofolate dehydrogenase (NAD), mitochondrial, EC 1.5.1.15
   5,10-Methylenetetrahydrofolate + NAD+ => 5,10-Methenyltetrahydrofolate + NADH  (mitochondrion)
   Genes: MTHFD2

5. methenyltetrahydrifikate cyclohydrolase, mitochondrial, EC 1.5.1.15, 3.5.4.9
   H2O + 5,10-Methenyltetrahydrofolate <=> 10-Formyltetrahydrofolate + H+  (mitochondrion)
   Genes: MTHFD1L or MTHFD2

Genes: ALDH1L1, MTHFD1, MTHFD2L, MTHFD2P1, MTHFD1L, MTHFD2